One subsystem of FNEB6-bin-2 (celawson87/reverseEcology), a genome-scale metabolic model of an organism or community that the file does not name: 21 reactions and 28 genes.
The model file names no subsystems; reactions are grouped by the subsystem or pathway that their identifiers have in BiGG, VMH, KEGG or MetaCyc, so a group may be only a fragment of its pathway.

reaction | equation | compartment | EC | gene rule | PMID
ATP:L-aspartate 4-phosphotransferase | ATP + L-Aspartate ⇌ ADP + 4-Phospho-L-aspartate | cytosol | 2.7.2.4 | FNEB6-bin-2_CDS_2297 or FNEB6-bin-2_CDS_3226 | -
L-Aspartate-4-semialdehyde:NADP+ oxidoreductase (phosphorylating) | NADPH + H+ + 4-Phospho-L-aspartate → NADP + Phosphate + L-Aspartate4-semialdehyde | cytosol | 1.2.1.11 | FNEB6-bin-2_CDS_2298 or FNEB6-bin-2_CDS_2298 | -
L-Homoserine:NAD+ oxidoreductase | NAD + L-Homoserine ⇌ NADH + H+ + L-Aspartate4-semialdehyde | cytosol | 1.1.1.3 | FNEB6-bin-2_CDS_3707 or FNEB6-bin-2_CDS_3707 | -
L-Homoserine:NADP+ oxidoreductase | NADP + L-Homoserine ⇌ NADPH + H+ + L-Aspartate4-semialdehyde | cytosol | 1.1.1.3 | FNEB6-bin-2_CDS_3707 or FNEB6-bin-2_CDS_3707 | -
ATP:(R)-glycerate 3-phosphotransferase | ATP + Glycerate ⇌ ADP + H+ + 3-Phosphoglycerate | cytosol | 2.7.1.31 | FNEB6-bin-2_CDS_3073 | -
3-Phospho-D-glycerate:NAD+ 2-oxidoreductase | NAD + 3-Phosphoglycerate ⇌ NADH + H+ + 3-Phosphonooxypyruvate | cytosol | 1.1.1.95 | FNEB6-bin-2_CDS_2955 or FNEB6-bin-2_CDS_2143 | -
3-Phosphoserine:2-oxoglutarate aminotransferase | 2-Oxoglutarate + phosphoserine ⇌ L-Glutamate + 3-Phosphonooxypyruvate | cytosol | 2.6.1.52 | FNEB6-bin-2_CDS_2475 | -
ATP:L-homoserine O-phosphotransferase | ATP + L-Homoserine ⇌ ADP + H+ + O-Phospho-L-homoserine | cytosol | 2.7.1.39 | FNEB6-bin-2_CDS_3705 | -
O phospho L homoserine phosphate lyase adding waterL threonine forming | H2O + O-Phospho-L-homoserine → Phosphate + L-Threonine | cytosol | 4.2.3.1, 4.2.99.2 | FNEB6-bin-2_CDS_3706 | -
L-Threonine:NAD+ oxidoreductase | NAD + L-Threonine ⇌ NADH + H+ + L-2-Amino-acetoacetate | cytosol | 1.1.1.103 | FNEB6-bin-2_CDS_2264 or FNEB6-bin-2_CDS_2264 | -
Acetyl CoA glycine C acetyltransferase | Acetyl-CoA + Glycine ⇌ CoA + L-2-Amino-acetoacetate | cytosol | 2.3.1.29 | FNEB6-bin-2_CDS_2265 | -
L threonine acetaldehyde lyase glycine forming | L-Threonine ⇌ Glycine + Acetaldehyde | cytosol | 4.1.2.5 | FNEB6-bin-2_CDS_3104 | -
5,10-Methylenetetrahydrofolate:glycine hydroxymethyltransferase | H2O + Glycine + 5-10-Methylenetetrahydrofolate ⇌ L-Serine + Tetrahydrofolate | cytosol | 2.1.2.1 | FNEB6-bin-2_CDS_3699 | -
L serine hydro lyase adding 1 C indol 3 ylglycerol 3 phosphate L tryptophan and glyceraldehyde 3 phosphate forming | L-Serine + Indoleglycerol phosphate → H2O + L-Tryptophan + Glyceraldehyde3-phosphate | cytosol | 4.2.1.20 | FNEB6-bin-2_CDS_3172 and FNEB6-bin-2_CDS_3171 | -
S aminomethyldihydrolipoylprotein 6S tetrahydrofolate aminomethyltransferase ammonia forming | Tetrahydrofolate + S-Aminomethyldihydrolipoylprotein → NH3 + 5-10-Methylenetetrahydrofolate + Dihydrolipolprotein | cytosol | 2.1.2.10 | (FNEB6-bin-2_CDS_3249 and FNEB6-bin-2_CDS_3374) or FNEB6-bin-2_CDS_2671 | -
dihydrolipoylprotein:NAD+ oxidoreductase | NAD + Dihydrolipolprotein ⇌ NADH + H+ + Lipoylprotein | cytosol | 1.8.1.4 | (FNEB6-bin-2_CDS_3254 and FNEB6-bin-2_CDS_3249) or FNEB6-bin-2_CDS_3249 | -
glycine lipoylprotein oxidoreductase decarboxylating and acceptor aminomethylating | Glycine + H+ + Lipoylprotein → CO2 + S-Aminomethyldihydrolipoylprotein | cytosol | 1.4.4.2 | FNEB6-bin-2_CDS_3254 | -
L-Arginine:glycine amidinotransferase | Glycine + L-Arginine ⇌ Ornithine + Glycocyamine | cytosol | 2.1.4.1 | FNEB6-bin-2_CDS_3202 or FNEB6-bin-2_CDS_2855 | -
O phospho L serine phosphohydrolase | H2O + phosphoserine → Phosphate + L-Serine | cytosol | 3.1.3.3 | FNEB6-bin-2_CDS_2071 or FNEB6-bin-2_CDS_3281 | -
rxn12191 | NADP + Choline ⇌ NADPH + H+ + Betaine aldehyde | cytosol | 1.1.1.-, 1.1.1.1 | FNEB6-bin-2_CDS_3275 or FNEB6-bin-2_CDS_3344 or FNEB6-bin-2_CDS_3130 or FNEB6-bin-2_CDS_2811 | -
choline dehydrogenase | NAD + Choline ⇌ NADH + H+ + Betaine aldehyde | cytosol | 1.1.1.1 | FNEB6-bin-2_CDS_3275 or FNEB6-bin-2_CDS_2811 or FNEB6-bin-2_CDS_3344 or FNEB6-bin-2_CDS_3130 | -

Genes: FNEB6-bin-2_CDS_3254, FNEB6-bin-2_CDS_3249, FNEB6-bin-2_CDS_2297, FNEB6-bin-2_CDS_3226, FNEB6-bin-2_CDS_3073, FNEB6-bin-2_CDS_3699, FNEB6-bin-2_CDS_3707, FNEB6-bin-2_CDS_2298, FNEB6-bin-2_CDS_3705, FNEB6-bin-2_CDS_3202, FNEB6-bin-2_CDS_2855, FNEB6-bin-2_CDS_2071, FNEB6-bin-2_CDS_3281, FNEB6-bin-2_CDS_3275, FNEB6-bin-2_CDS_3344, FNEB6-bin-2_CDS_3130, FNEB6-bin-2_CDS_2811, FNEB6-bin-2_CDS_3706, FNEB6-bin-2_CDS_2955, FNEB6-bin-2_CDS_2143, FNEB6-bin-2_CDS_3374, FNEB6-bin-2_CDS_2671, FNEB6-bin-2_CDS_2264, FNEB6-bin-2_CDS_3104, FNEB6-bin-2_CDS_3172, FNEB6-bin-2_CDS_3171, FNEB6-bin-2_CDS_2265, FNEB6-bin-2_CDS_2475

Subsystem: Glycine, serine and threonine metabolism